# Biosynthesis of secondary metabolites - Myxine glutinosa (Atlantic hagfish)
KEGG pathway mglt01110
Organism: Myxine glutinosa (Atlantic hagfish)
Derived from the reference map by orthology, which does not show that the pathway is active here.
Only part of this genome's gene assignments is listed here.
Class: Pathway map

## Reactions
* OPC8-CoA <=> trans-2-Enoyl-OPC8-CoA. OPC8-CoA + FAD <=> trans-2-Enoyl-OPC8-CoA + FADH2 (R07888, EC 1.3.3.6). Catalysed by acyl-CoA oxidase: ACOX3 (137418466), ACOX1 (137430171).
* OPC6-CoA <=> trans-2-Enoyl-OPC6-CoA. OPC6-CoA + FAD <=> trans-2-Enoyl-OPC6-CoA + FADH2 (R07892, EC 1.3.3.6). Catalysed by acyl-CoA oxidase: ACOX3, ACOX1.
* OPC4-CoA <=> trans-2-Enoyl-OPC4-CoA. OPC4-CoA + FAD <=> trans-2-Enoyl-OPC4-CoA + FADH2 (R07896, EC 1.3.3.6). Catalysed by acyl-CoA oxidase: ACOX3, ACOX1.
* Acetyl-CoA <=> Acetoacetyl-CoA. 2 Acetyl-CoA <=> CoA + Acetoacetyl-CoA (R00238, EC 2.3.1.16). Catalysed by acetyl-CoA acyltransferase 2: ACAA2 (137436441).
* Hydroxypyruvate <=> D-Glycerate. D-Glycerate + NAD+ <=> Hydroxypyruvate + NADH + H+ (R01388, EC 1.1.1.81). Catalysed by glyoxylate/hydroxypyruvate reductase: GRHPR (137424948).
* Hydroxypyruvate <=> D-Glycerate. D-Glycerate + NADP+ <=> Hydroxypyruvate + NADPH + H+ (R01392, EC 1.1.1.79, 1.1.1.81). Catalysed by glyoxylate/hydroxypyruvate reductase: GRHPR.
* Glycine <=> Ammonia. Glycine + Tetrahydrofolate + NAD+ <=> 5,10-Methylenetetrahydrofolate + Ammonia + CO2 + NADH + H+ (R01221, EC 1.4.1.27). Catalysed by dihydrolipoyl dehydrogenase: DLD (137439257); glycine cleavage system T protein (aminomethyltransferase): AMT (137418459).
* L-Methionine <=> S-Adenosyl-L-methionine. Orthophosphate + Diphosphate + S-Adenosyl-L-methionine <=> ATP + L-Methionine + H2O (R00177, EC 2.5.1.6). Catalysed by S-adenosylmethionine synthetase: LOC137427167 (137427167).
* Citrate <=> cis-Aconitate. Citrate <=> cis-Aconitate + H2O (R01325, EC 4.2.1.3). Catalysed by aconitate hydratase: ACO1 (137414410), ACO2 (137426968).
* cis-Aconitate <=> Isocitrate. Isocitrate <=> cis-Aconitate + H2O (R01900, EC 4.2.1.3). Catalysed by aconitate hydratase: ACO1, ACO2.
* L-Citrulline <=> N-(L-Arginino)succinate. ATP + L-Citrulline + L-Aspartate <=> AMP + Diphosphate + N-(L-Arginino)succinate (R01954, EC 6.3.4.5). Catalysed by argininosuccinate synthase: ASS1 (137438609).
* Isopentenyl diphosphate + Dimethylallyl diphosphate <=> Geranyl diphosphate. Dimethylallyl diphosphate + Isopentenyl diphosphate <=> Diphosphate + Geranyl diphosphate (R01658, EC 2.5.1.1). Catalysed by geranylgeranyl diphosphate synthase, type III: GGPS1 (137435847).
* Isopentenyl diphosphate + Geranyl diphosphate <=> trans,trans-Farnesyl diphosphate. Geranyl diphosphate + Isopentenyl diphosphate <=> Diphosphate + trans,trans-Farnesyl diphosphate (R02003, EC 2.5.1.10). Catalysed by geranylgeranyl diphosphate synthase, type III: GGPS1.
* Isopentenyl diphosphate + trans,trans-Farnesyl diphosphate <=> Geranylgeranyl diphosphate. trans,trans-Farnesyl diphosphate + Isopentenyl diphosphate <=> Diphosphate + Geranylgeranyl diphosphate (R02061, EC 2.5.1.29). Catalysed by geranylgeranyl diphosphate synthase, type III: GGPS1.
* Acetaldehyde <=> Acetate. Acetaldehyde + NAD+ + H2O <=> Acetate + NADH + H+ (R00710, EC 1.2.1.3). Catalysed by aldehyde dehydrogenase family 9 member A1: ALDH9A1 (137432805).
* Acetate <=> Acetyl-CoA. ATP + Acetate + CoA <=> AMP + Diphosphate + Acetyl-CoA (R00235, EC 6.2.1.1). Catalysed by acetyl-CoA synthetase: ACSS2 (137427660).
* Propanoyl-CoA + Acetyl-CoA <=> 2-Methylacetoacetyl-CoA. Propanoyl-CoA + Acetyl-CoA <=> CoA + 2-Methylacetoacetyl-CoA (R00927, EC 2.3.1.16). Catalysed by acetyl-CoA acyltransferase 2: ACAA2.
* Pyruvate <=> Phosphoenolpyruvate. ATP + Pyruvate <=> ADP + Phosphoenolpyruvate (R00200, EC 2.7.1.40). Catalysed by pyruvate kinase: LOC137434426 (137434426), LOC137436418 (137436418).
* Pyruvate <=> Acetyl-CoA. Pyruvate + CoA + NAD+ <=> Acetyl-CoA + CO2 + NADH + H+ (R00209, EC 1.2.1.104). Catalysed by dihydrolipoyl dehydrogenase: DLD.
* 2-Oxoglutarate <=> Succinyl-CoA. 2-Oxoglutarate + CoA + NAD+ <=> Succinyl-CoA + CO2 + NADH + H+ (R08549, EC 1.2.1.105). Catalysed by dihydrolipoyl dehydrogenase: DLD.
* L-Serine <=> L-Cysteine. L-Serine + Hydrogen sulfide <=> L-Cysteine + H2O (R00891, EC 4.2.1.22). Catalysed by cystathionine beta-synthase: LOC137430957 (137430957).
* L-Serine <=> L-Cystathionine. L-Serine + L-Homocysteine <=> L-Cystathionine + H2O (R01290, EC 4.2.1.22). Catalysed by cystathionine beta-synthase: LOC137430957.
* L-Homocysteine <=> L-Methionine. Betaine + L-Homocysteine <=> N,N-Dimethylglycine + L-Methionine (R02821, EC 2.1.1.5). Catalysed by betaine-homocysteine S-methyltransferase: LOC137418280 (137418280).
* 2-Phospho-D-glycerate <=> 3-Phospho-D-glycerate (R01518, EC 5.4.2.11). Catalysed by 2,3-bisphosphoglycerate-dependent phosphoglycerate mutase: LOC137420723 (137420723).
* Links D-Glyceraldehyde and D-Glycerate. D-Glyceraldehyde + NAD+ + H2O <=> D-Glycerate + NADH + H+ (R01752, EC 1.2.1.3). Catalysed by aldehyde dehydrogenase family 9 member A1: ALDH9A1.
* Links Triacylglycerol and 1,2-Diacyl-sn-glycerol. Triacylglycerol + H2O <=> 1,2-Diacyl-sn-glycerol + Fatty acid (R02250, EC 3.1.1.3). Catalysed by patatin-like phospholipase domain-containing protein 2: PNPLA2 (137432319), LOC144888168 (144888168).
* Phosphatidate <=> 1-Acyl-sn-glycerol 3-phosphate. Phosphatidate + CoA <=> 1-Acyl-sn-glycerol 3-phosphate + Acyl-CoA (R02241, EC 2.3.1.51). Catalysed by lysocardiolipin and lysophospholipid acyltransferase: LCLAT1 (137416861); lysophosphatidic acid acyltransferase / lysophosphatidylinositol acyltransferase: LOC137423619 (137423619), AGPAT3 (137439496).
* Phosphatidylcholine <=> (9Z,12Z,15Z)-Octadecatrienoic acid. Phosphatidylcholine + H2O <=> 1-Acyl-sn-glycero-3-phosphocholine + (9Z,12Z,15Z)-Octadecatrienoic acid (R07859, EC 3.1.1.4). Catalysed by secretory phospholipase A2: PLA2G12B (137433056).
* Phosphatidylethanolamine <=> 1,2-Diacyl-sn-glycerol. Phosphatidylethanolamine + H2O <=> 1,2-Diacyl-sn-glycerol + Ethanolamine phosphate (R02052, EC 3.1.4.62). Catalysed by ceramide phosphoethanolamine synthase / phosphatidylethanolamine phospholipase C: SAMD8 (137432698).
* D-Glyceraldehyde 3-phosphate <=> Glycerone phosphate (R01015, EC 5.3.1.1). Catalysed by triosephosphate isomerase (TIM): TPI1 (137414866).
* 2-Oxoadipate <=> Glutaryl-CoA. 2-Oxoadipate + CoA + NAD+ <=> Glutaryl-CoA + CO2 + NADH + H+ (R01933, EC 1.2.1.-). Catalysed by dihydrolipoyl dehydrogenase: DLD.
* Propanoyl-CoA <=> (S)-Methylmalonyl-CoA. ATP + Propanoyl-CoA + HCO3- <=> ADP + Orthophosphate + (S)-Methylmalonyl-CoA (R01859, EC 6.4.1.3). Catalysed by propionyl-CoA carboxylase beta subunit: PCCB (137437486).
* (S)-Malate <=> Fumarate. (S)-Malate <=> Fumarate + H2O (R01082, EC 4.2.1.2). Catalysed by fumarate hydratase, class II: FH (137426734).
* D-Glucose 1-phosphate <=> alpha-D-Glucose 6-phosphate (R00959, EC 5.4.2.2). Catalysed by phosphoglucomutase: PGM1 (137434980).
* 6-Phospho-D-gluconate <=> D-Ribulose 5-phosphate. 6-Phospho-D-gluconate + NADP+ <=> D-Ribulose 5-phosphate + CO2 + NADPH + H+ (R01528, EC 1.1.1.44). Catalysed by 6-phosphogluconate dehydrogenase: PGD (137422871).
* 6-Phospho-D-gluconate <=> D-Ribulose 5-phosphate. 6-Phospho-D-gluconate + NAD+ <=> D-Ribulose 5-phosphate + CO2 + NADH + H+ (R10221, EC 1.1.1.343). Catalysed by 6-phosphogluconate dehydrogenase: PGD.
* D-Glucose 1-phosphate <=> D-Glucose 6-phosphate (R08639, EC 5.4.2.2). Catalysed by phosphoglucomutase: PGM1.
* D-Glucose 6-phosphate <=> 1D-myo-Inositol 3-phosphate (R07324, EC 5.5.1.4). Catalysed by myo-inositol-1-phosphate synthase: ISYNA1 (137414812).
* Succinate <=> Succinyl-CoA. GTP + Succinate + CoA <=> GDP + Orthophosphate + Succinyl-CoA (R00432, EC 6.2.1.4). Catalysed by succinyl-CoA synthetase alpha subunit: SUCLG1 (137420679).
* Succinate <=> Succinyl-CoA. ITP + Succinate + CoA <=> IDP + Orthophosphate + Succinyl-CoA (R00727, EC 6.2.1.4). Catalysed by succinyl-CoA synthetase alpha subunit: SUCLG1.
* Xanthosine 5'-phosphate <=> Xanthine. Xanthosine 5'-phosphate + Diphosphate <=> Xanthine + 5-Phospho-alpha-D-ribose 1-diphosphate (R02142, EC 2.4.2.8). Catalysed by hypoxanthine phosphoribosyltransferase: HPRT1 (137437521).
* Xanthosine 5'-phosphate <=> Xanthosine. Xanthosine 5'-phosphate + H2O <=> Xanthosine + Orthophosphate (R02719, EC 3.1.3.5). Catalysed by 5'-nucleotidase: LOC137420791 (137420791), NT5C (137422911), LOC137423655 (137423655), LOC137429536 (137429536).
* Butanoyl-CoA <=> Crotonoyl-CoA. Butanoyl-CoA + FAD <=> FADH2 + Crotonoyl-CoA (R01175, EC 1.3.3.6). Catalysed by acyl-CoA oxidase: ACOX3, ACOX1.
* Long-chain acyl-CoA <=> Long-chain fatty acid. Long-chain acyl-CoA + H2O <=> Long-chain fatty acid + CoA (R09450, EC 3.1.2.2). Catalysed by acyl-coenzyme A thioesterase 7: ACOT7 (137430405).
* 5'-Phosphoribosyl-N-formylglycinamide <=> 2-(Formamido)-N1-(5'-phosphoribosyl)acetamidine. ATP + 5'-Phosphoribosyl-N-formylglycinamide + L-Glutamine + H2O <=> ADP + Orthophosphate + 2-(Formamido)-N1-(5'-phosphoribosyl)acetamidine + L-Glutamate (R04463, EC 6.3.5.3). Catalysed by phosphoribosylformylglycinamidine synthase: PFAS (137439428).
* 1,7-Dimethylxanthine <=> 1,7-Dimethyluric acid. 1,7-Dimethylxanthine + Oxygen + H2O <=> 1,7-Dimethyluric acid + Hydrogen peroxide (R07977, EC 1.17.3.2). Catalysed by xanthine dehydrogenase/oxidase: LOC137432197 (137432197), LOC144893223 (144893223).
* (S)-3-Methyl-2-oxopentanoic acid + Enzyme N6-(lipoyl)lysine <=> [Dihydrolipoyllysine-residue (2-methylpropanoyl)transferase] S-(2-methylbutanoyl)dihydrolipoyllysine + CO2 (R04225, EC 1.2.4.4). Catalysed by 2-oxoisovalerate dehydrogenase E1 component subunit alpha: BCKDHA (137438092).
* Enzyme N6-(dihydrolipoyl)lysine + NAD+ <=> Enzyme N6-(lipoyl)lysine + NADH + H+ (R07618, EC 1.8.1.4). Catalysed by dihydrolipoyl dehydrogenase: DLD.
